Alanine, aspartate and glutamate metabolism in Mycoplasmoides pneumoniae M129
Subsystem of KBase model GCF_000027345.1, a genome-scale metabolic model of Mycoplasmoides pneumoniae M129. It holds 5 reactions.
The model file names no subsystems; reactions are grouped by the subsystem or pathway that their identifiers have in BiGG, VMH, KEGG or MetaCyc, so a group may be only a fragment of its pathway.

1. L-Alanine:NAD+ oxidoreductase (deaminating) (rxn00278_c0), EC 1.4.1.1
   NADH + NH3 + Pyruvate + H+ -> H2O + NAD + L-Alanine  (cytosol)

2. L-aspartate 4-carboxy-lyase (L-alanine-forming) (rxn00279_c0), EC 4.1.1.12
   CO2 + L-Alanine -> L-Aspartate + H+  (cytosol)

3. L-Glutamate:NAD+ oxidoreductase (deaminating) (rxn00182_c0), EC 1.4.1.2, 1.4.1.3, 1.4.1.4
   NADH + NH3 + 2-Oxoglutarate + H+ -> H2O + NAD + L-Glutamate  (cytosol)

4. (S)-1-pyrroline-5-carboxylate:NAD+ oxidoreductase (rxn00503_c0), EC 1.5.1.12
   NADH + L-Glutamate + H+ -> 2 H2O + NAD + 1-Pyrroline-5-carboxylate  (cytosol)

5. L-Alanine:glyoxylate aminotransferase (rxn00272_c0), EC 2.6.1.44
   Pyruvate + Glycine -> L-Alanine + Glyoxalate  (cytosol)